SRR9275272.asm1 (Gibbons-Lab/2021_microbiome_course_data): Folate biosynthesis
Organism: an organism or community that the file does not name
6 reactions and 4 genes.
The model file names no subsystems; reactions are grouped by the subsystem or pathway that their identifiers have in BiGG, VMH, KEGG or MetaCyc, so a group may be only a fragment of its pathway.

reaction | equation | compartment | EC | gene rule | PMID
DACL | 4-aminobenzoate-glutamate + H2O + H+ <=> 4-Aminobenzoate + D-Glutamate | cytosol | - | - | -
DHPS: Dihydropteroate synthase | 2 Amino 4 hydroxy 6 hydroxymethyl 7 8 dihydropteridine + 4-Aminobenzoate => Dihydropteroate + H2O | cytosol | - | k141_20_50 | -
DHFOR: Dihydrofolate:NAD+ oxidoreductase | Folate + H+ + NADH => 7,8-Dihydrofolate + NAD+ | cytosol | 1.5.1.3 | k141_54_96 | -
DHNPA_1: Dihydroneopterin aldolase | Dihydroneopterin => 2 Amino 4 hydroxy 6 hydroxymethyl 7 8 dihydropteridine + Glycolaldehyde | cytosol | - | k141_54_21 or k141_70_29 | -
THFOR1: 5,6,7,8-Tetrahydrofolate:NAD+ oxidoreductase | Folate + 2 H+ + 2 NADH => 2 NAD+ + 5,6,7,8-Tetrahydrofolate | cytosol | 1.5.1.3 | k141_54_96 | -
THFOR2: 5,6,7,8-Tetrahydrofolate:NADP+ oxidoreductase | Folate + 2 H+ + 2 NADPH => 2 NADP+ + 5,6,7,8-Tetrahydrofolate | cytosol | 1.5.1.3 | k141_54_96 | -